One subsystem of Results_151006_Aerobic_0.25_iMM904_NADcorrected_1127_FTHFLm_g (tlawrence3/Tasmanian-Devil), a genome-scale metabolic model of Saccharomyces cerevisiae S288C: 5 reactions and 5 genes.
The model file names no subsystems; reactions are grouped by the subsystem or pathway that their identifiers have in BiGG, VMH, KEGG or MetaCyc, so a group may be only a fragment of its pathway.

1. Isocitrate lyase, EC 4.1.3.1
   Isocitrate -> Glyoxylate + Succinate  (cytosol)
   Genes: ICL1 [YER065C]

2. 2 methylcitrate synthase, EC 2.3.3.5
   H2O + Oxaloacetate + Propanoyl_CoA -> 2_Methylcitrate + Coenzyme_A + H  (mitochondrion)
   Genes: CIT3 [YPR001W]

3. Aconitase  mitochondrial
   2_Methylcitrate <-> methylisocitrate  (mitochondrion)
   Genes: PDH1 [YPR002W]

4. Methylisocitrate lyase, EC 4.1.3.30
   methylisocitrate -> Pyruvate + Succinate  (mitochondrion)
   Genes: ICL2 [YPR006C]

5. Inorganic diphosphatase, EC 3.6.1.1
   H2O + Diphosphate -> H + 2 Phosphate  (cytosol)
   Genes: IPP1 [YBR011C]

Subsystem: Anaplerotic Reactions